faecalibacterium_taiwanense (brovolia/bacmodel): pyrimidine deoxyribonucleosides salvage
Organism: Faecalibacterium taiwanense
3 reactions.

1. Cytidine aminohydrolase (rxn01368_c0), EC 3.5.4.5
   H2O + H+ + Cytidine → NH3 + Uridine  (cytosol)

2. Deoxycytidine aminohydrolase (rxn01800_c0), EC 3.5.4.5
   H2O + H+ + Deoxycytidine → NH3 + Deoxyuridine  (cytosol)

3. 5'-deoxy-5-fluorocytidine aminohydrolase (rxn11749_c0), EC 3.5.4.5
   H2O + H+ + 5'-Deoxy-5-fluorocytidine → NH3 + Doxifluridine  (cytosol)